ROS DETOXIFICATION in an organism or community that the file does not name
Subsystem of AUG25_reduced_model_CF_ZeLa_P6_Bio17 (LewisLabUCSD/iCHO3K), a genome-scale metabolic model of an organism or community that the file does not name. It holds 5 reactions and 3 genes.

- 2 hydrogen peroxide -> 2 h2o + o2 in the cytosol. hydrogen-peroxide:hydrogen-peroxide oxidoreductase EC:1.11.1.6 (EC 1.11.1.21), encoded by Cat.
- 2 hydrogen peroxide -> 2 h2o + o2 in the mitochondrion. catalase (EC 1.11.1.21, 1.11.1.6), encoded by Cat.
- 2 H+ + 2 superoxide anion -> o2 + hydrogen peroxide in the cytosol. superoxide dismutase (EC 1.15.1.1), encoded by Sod1.
- 2 H+ + 2 superoxide anion -> o2 + hydrogen peroxide in the mitochondrion. superoxide dismutase (EC 1.15.1.1), encoded by Sod2.
- 2 H+ + 2 superoxide anion -> o2 + hydrogen peroxide in the peroxisome. superoxide dismutase, peroxisome (EC 1.15.1.1), encoded by Sod1.

Genes: Cat, Sod1, Sod2